One subsystem of Gut microbiome atlas model msp_0305, a genome-scale metabolic model of Roseburia sp. CAG:303 (metagenomic species pangenome msp_0305): 5 reactions.
The model file names no subsystems; reactions are grouped by the subsystem or pathway that their identifiers have in BiGG, VMH, KEGG or MetaCyc, so a group may be only a fragment of its pathway.

1. gamma-Amino-gamma-cyanobutanoate aminohydrolase, EC 3.5.5.1
   NH3 + L-Glutamate -> 2 H2O + H+ + 4-Amino-4-cyanobutanoic acid  (cytosol)

2. amygdalin beta-glucosidase, EC 3.2.1.117
   H2O + (R)-Amygdalin -> D-Glucose + (R)-Prunasin  (cytosol)

3. (R)-Prunasin beta-D-glucohydrolase, EC 3.2.1.118
   H2O + (R)-Prunasin -> D-Glucose + Mandelonitrile  (cytosol)

4. alpha-Aminopropiononitrile aminohydrolase, EC 3.5.5.1
   NH3 + Alanine -> 2 H2O + H+ + alpha-Aminopropiononitrile  (cytosol)

5. nitrilase, EC 3.5.5.1
   NH3 + L-Alanine -> 2 H2O + H+ + alpha-Aminopropiononitrile  (cytosol)

Subsystem: Cyanoamino acid metabolism